Cardiolipin Biosynthesis CL(16:1(9Z)/18:0/20:0/22:0) (SMP0098806, PW099829)

Organism: Drosophila melanogaster
Category: Metabolic

Description
Cardiolipin (CL) is an important component of the inner mitochondrial membrane where it constitutes about 20% of the total lipid composition. It is essential for the optimal function of numerous enzymes that are involved in mitochondrial energy metabolism (Wikipedia). Cardiolipin biosynthesis occurs mainly in the mitochondria, but there also exists an alternative synthesis route for CDP-diacylglycerol that takes place in the endoplasmic reticulum. This second route may supplement this pathway. All membrane-localized enzymes are coloured dark green in the image. First, dihydroxyacetone phosphate (or glycerone phosphate) from glycolysis is used by the cytosolic enzyme glycerol-3-phosphate dehydrogenase [NAD(+)] to synthesize sn-glycerol 3-phosphate. Second, the mitochondrial outer membrane enzyme glycerol-3-phosphate acyltransferase esterifies an acyl-group to the sn-1 position of sn-glycerol 3-phosphate to form 1-acyl-sn-glycerol 3-phosphate (lysophosphatidic acid or LPA). Third, the enzyme 1-acyl-sn-glycerol-3-phosphate acyltransferase converts LPA into phosphatidic acid (PA or 1,2-diacyl-sn-glycerol 3-phosphate) by esterifying an acyl-group to the sn-2 position of the glycerol backbone. PA is then transferred to the inner mitochondrial membrane to continue cardiolipin synthesis. Fourth, magnesium-dependent phosphatidate cytidylyltransferase catalyzes the conversion of PA into CDP-diacylglycerol. Fifth, CDP-diacylglycerol--glycerol-3-phosphate 3-phosphatidyltransferase synthesizes phosphatidylglycerophosphate (PGP). Sixth, phosphatidylglycerophosphatase and protein-tyrosine phosphatase dephosphorylates PGP to form phosphatidylglycerol (PG). Last, cardiolipin synthase catalyzes the synthesis of cardiolipin by transferring a phosphatidyl group from a second CDP-diacylglycerol to PG. It requires a divalent metal cation cofactor.

Reactions and transport
1. NADH + Dihydroxyacetone phosphate + Hydrogen Ion => NAD + Glycerol 3-phosphate; catalyst: Glycerol-3-phosphate dehydrogenase [NAD(+)], cytoplasmic (Gpdh)
2. Palmitoleyl-CoA + Glycerol 3-phosphate => Coenzyme A + LPA(16:1(9Z)/0:0); catalyst: BcDNA.GH07066 (mino)
3. Stearoyl-CoA + LPA(16:1(9Z)/0:0) => Coenzyme A + PA(16:1(9Z)/18:0); catalyst: 1-acyl-sn-glycerol-3-phosphate acyltransferase (Agpat1)
4. Transport: PA(16:1(9Z)/18:0) [Mitochondrial Outer Membrane] => PA(16:1(9Z)/18:0) [Mitochondrial Inner Membrane]
5. PA(16:1(9Z)/18:0) + Cytidine triphosphate => Pyrophosphate + CDP-DG(16:1(9Z)/18:0); catalyst: Phosphatidate cytidylyltransferase (CdsA-RA); EC 2.7.7.41
6. CDP-DG(16:1(9Z)/18:0) + Glycerol 3-phosphate => PGP(16:1(9Z)/18:0) + Cytidine monophosphate; catalyst: CDP-diacylglycerol--glycerol-3-phosphate 3-phosphatidyltransferase (PL D); EC 2.7.8.5
7. PGP(16:1(9Z)/18:0) + Water => PG(16:1(9Z)/18:0) + Phosphate; catalyst: Phosphatidylglycerophosphatase and protein-tyrosine phosphatase 1 (PTPMT1)
8. PG(16:1(9Z)/18:0) + CDP-DG(20:0/22:0) => Cytidine monophosphate + CL(16:1(9Z)/18:0/20:0/22:0); catalyst: Probable cardiolipin synthase (CMP-forming) (CLS)

Linked pathways
Glycolysis via Dihydroxyacetone phosphate

Proteins
Phosphatidate cytidylyltransferase (CdsA-RA, B6IDT4); BcDNA.GH07066 (mino, Q9Y137); 1-acyl-sn-glycerol-3-phosphate acyltransferase (Agpat1, Q9VYJ4); Glycerol-3-phosphate dehydrogenase [NAD(+)], cytoplasmic (Gpdh, Q9VML0); CDP-diacylglycerol--glycerol-3-phosphate 3-phosphatidyltransferase (PL D, Q9VE36); Phosphatidylglycerophosphatase and protein-tyrosine phosphatase 1 (PTPMT1, Q9VCI6); Probable cardiolipin synthase (CMP-forming) (CLS, Q9VBN4)

Metabolites
CDP-DG(16:1(9Z)/18:0); CDP-DG(20:0/22:0); CL(16:1(9Z)/18:0/20:0/22:0); Coenzyme A; Cytidine monophosphate; Cytidine triphosphate; Dihydroxyacetone phosphate; Glycerol 3-phosphate; Hydrogen Ion; LPA(16:1(9Z)/0:0); NAD; NADH; PA(16:1(9Z)/18:0); PG(16:1(9Z)/18:0); PGP(16:1(9Z)/18:0); Palmitoleyl-CoA; Phosphate; Pyrophosphate; Stearoyl-CoA; Water